MAG4 (Sahak212/metabolic_models): L-lysine biosynthesis V
Organism: an organism or community that the file does not name
12 reactions and 10 genes.

1. acetyl-CoA:2-oxoglutarate C-acetyltransferase (thioester-hydrolysing, carboxymethyl forming) (rxn00202_c0), EC 2.3.3.14, 4.1.3.21
   H+ + CoA + Homocitrate <-> H2O + 2-Oxoglutarate + Acetyl-CoA  (cytosol)
   Genes: contig_4_1058310_1057249 and contig_5_8559_7054
   MetaNetX MNXR106445

2. L-2-Aminoadipate:2-oxoglutarate aminotransferase (rxn01423_c0), EC 2.6.1.39
   2-Oxoglutarate + L-2-Aminoadipate <-> L-Glutamate + 2-Oxoadipate  (cytosol)
   Genes: contig_4_66158_64977 or contig_4_1493883_1492807
   KEGG R01939; MetaNetX MNXR95160

3. Isocitrate:NAD+ oxidoreductase (decarboxylating) (rxn00505_c0), EC 1.1.1.286, 1.1.1.41
   NAD + Isocitrate -> CO2 + NADH + 2-Oxoglutarate  (cytosol)
   Genes: contig_4_1054956_1053964 and contig_5_5177_4110
   KEGG R00709; MetaNetX MNXR100782

4. (1R,2S)-1-hydroxybutane-1,2,4-tricarboxylate:NAD+ oxidoreductase (decarboxylating) (rxn01419_c0), EC 1.1.1.87, 1.1.1.286
   NAD + Homoisocitrate -> CO2 + NADH + 2-Oxoadipate  (cytosol)
   Genes: contig_4_1054956_1053967 or contig_5_5177_4131
   KEGG R01934; MetaNetX MNXR107239

5. 2-Hydroxybutane-1,2,4-tricarboxylate hydro-lyase (rxn02466_c0), EC 4.2.1.114
   Homocitrate <-> H2O + cis-Homoaconitate  (cytosol)
   Genes: contig_4_1057186_1055939 or contig_5_6930_5674
   MetaNetX MNXR108174

6. Homoisocitrate hydro-lyase (rxn03034_c0), EC 4.2.1.114
   Homoisocitrate <-> H2O + cis-Homoaconitate  (cytosol)
   Genes: contig_4_1057186_1055939 or contig_5_6930_5674
   KEGG R04371; MetaNetX MNXR100552

7. (R)-(homo)2citrate dehydratase (rxn10595_c0), EC 4.2.1.114
   (R)-(homo)2citrate <-> H2O + cis-(homo)2aconitate  (cytosol)
   Genes: contig_4_1057186_1055939 or contig_5_6930_5674
   KEGG R10392; MetaNetX MNXR104018

8. cis-(homo)2aconitate hydrolase (rxn10468_c0), EC 4.2.1.114
   H2O + cis-(homo)2aconitate <-> (-)threo-iso(homo)2citrate  (cytosol)
   Genes: contig_4_1057186_1055939 or contig_5_6930_5674
   KEGG R10393; MetaNetX MNXR96661

9. (R)-(homo)3citrate dehydratase (rxn10596_c0), EC 4.2.1.114
   (R)-(homo)3citrate <-> H2O + cis-(homo)3aconitate  (cytosol)
   Genes: contig_4_1057186_1055939 or contig_5_6930_5674
   KEGG R10395; MetaNetX MNXR104019

10. cis-(homo)3aconitate hydrolase (rxn10469_c0), EC 4.2.1.114
   H2O + cis-(homo)3aconitate <-> (-)threo-iso(homo)3citrate  (cytosol)
   Genes: contig_4_1057186_1055939 or contig_5_6930_5674
   MetaNetX MNXR96662

11. Isocitrate:NAD+ oxidoreductase (decarboxylating) (rxn15056_c0), EC 1.1.1.87, 1.1.1.286
   NAD + D-threo-Isocitric acid -> CO2 + NADH + 2-Oxoglutarate  (cytosol)
   Genes: contig_4_1054956_1053967 or contig_5_5177_4131

12. Isocitrate:NAD+ oxidoreductase (decarboxylating) (rxn15057_c0), EC 1.1.1.87, 1.1.1.286
   NAD + D-erythro-Isocitric acid -> CO2 + NADH + 2-Oxoglutarate  (cytosol)
   Genes: contig_4_1054956_1053967 or contig_5_5177_4131